Cardiolipin Biosynthesis CL(22:5(4Z,7Z,10Z,13Z,16Z)/18:2(9Z,12Z)/18:0/20:5(5Z,8Z,11Z,14Z,17Z)) (SMP0705067)

Organism: Rattus norvegicus
Category: Metabolite Pathway / Metabolic

Summary:
Cardiolipin (CL) is an important component of the inner mitochondrial membrane where it constitutes about 20% of the total lipid composition. It is essential for the optimal function of numerous enzymes that are involved in mitochondrial energy metabolism (Wikipedia). Cardiolipin biosynthesis occurs mainly in the mitochondria, but there also exists an alternative synthesis route for CDP-diacylglycerol that takes place in the endoplasmic reticulum. This second route may supplement this pathway. All membrane-localized enzymes are coloured dark green in the image. First, dihydroxyacetone phosphate (or glycerone phosphate) from glycolysis is used by the cytosolic enzyme glycerol-3-phosphate dehydrogenase [NAD(+)] to synthesize sn-glycerol 3-phosphate. Second, the mitochondrial outer membrane enzyme glycerol-3-phosphate acyltransferase esterifies an acyl-group to the sn-1 position of sn-glycerol 3-phosphate to form 1-acyl-sn-glycerol 3-phosphate (lysophosphatidic acid or LPA). Third, the enzyme 1-acyl-sn-glycerol-3-phosphate acyltransferase converts LPA into phosphatidic acid (PA or 1,2-diacyl-sn-glycerol 3-phosphate) by esterifying an acyl-group to the sn-2 position of the glycerol backbone. PA is then transferred to the inner mitochondrial membrane to continue cardiolipin synthesis. Fourth, magnesium-dependent phosphatidate cytidylyltransferase catalyzes the conversion of PA into CDP-diacylglycerol. Fifth, CDP-diacylglycerol--glycerol-3-phosphate 3-phosphatidyltransferase synthesizes phosphatidylglycerophosphate (PGP). Sixth, phosphatidylglycerophosphatase and protein-tyrosine phosphatase dephosphorylates PGP to form phosphatidylglycerol (PG). Last, cardiolipin synthase catalyzes the synthesis of cardiolipin by transferring a phosphatidyl group from a second CDP-diacylglycerol to PG. It requires a divalent metal cation cofactor.

References:
PMID 15057822, PMID 22673903, PMID 15489334, PMID 15632090